Pathway: Bacterial secretion system - Sphingopyxis sp. 113P3
KEGG pathway sphp03070
Organism: Sphingopyxis sp. 113P3 (Prokaryotes > Bacteria > Alphaproteobacteria > Sphingopyxis)
Projected from a reference pathway through KEGG orthologs, so not all of it need apply to this organism.
Class: Environmental Information Processing > Membrane transport

Gram-negative bacteria secrete a wide range of proteins whose functions include biogenesis of organelles, such as pilli and flagella, nutrient acquisition, virulence, and efflux of drugs and other toxins. Six distinct secretion systems have been shown to mediate protein export through the inner and outer membranes of Gram-negative bacteria. These pathways are highly conserved throughout the Gram-negative bacterial species. In Gram-positive bacteria, secreted proteins are commonly translocated across the single membrane by the Sec pathway or the two-arginine (Tat) pathway.

Genes:
  LH20_00310: outer membrane channel protein [K12340]
  LH20_17240: channel protein TolC [K12340]
  LH20_03125: type II secretion system protein [K02453]
  LH20_03120: type II secretion system protein [K02452]
